EMBL GEMs Providencia stuartii MRSN 2154: Exchange and demand reactions
Organism: Providencia stuartii MRSN 2154
300 reactions.

Boundary reactions, extracellular space, both ways: (R)-Propane-1,2-diol; (S)-Propane-1,2-diol; D-Glucose; H2O; 2',3'-Cyclic AMP; 2',3'-Cyclic CMP; 2',3'-Cyclic GMP; 2',3'-Cyclic UMP; Meso-2,6-Diaminoheptanedioate; H+; 2-Phosphoglycolate; D-Glycerate 2-phosphate; 3,4-Dihydroxybenzoate; 3,4-Dihydroxyphenylacetaldehyde; L-Leucine; 3'-AMP; 3'-cmp; 3'-GMP; 3 Hydroxyphenylacetic acid; 3-Hydroxypropanoate; 3-Oxoadipate; L-alanine-D-glutamate-meso-2,6-diaminoheptanedioate; 3-Phospho-D-glycerate; 3'-UMP; 4-Hydroxyphenylacetaldehyde; L-Alanine; 4-Hydroxy-L-threonine; Chloride; L-alanine-D-glutamate-meso-2,6-diaminoheptanedioate-D-alanine; 5-Dehydro-D-gluconate; L-Arabinose; L Arabinitol; 4-Aminobutanoate; Acetoacetate; Acetaldehyde; N-Acetyl-D-galactosamine 1-phosphate; N-Acetyl-D-glucosamine 1-phosphate; N-Acetyl-D-glucosamine; Acetate; Choline; N-Acetyl-D-mannosamine; N-Acetylmuramate; 4-Amino-4-deoxy-L-arabinose modified core oligosaccharide lipid A; Cis-Aconitate; Phosphate; O-Acetyl-L-serine; Adenosine; Inosine; Ammonium; Adenine; Acetamide; Agmatine; 2-Oxoglutarate; L-Malate; D-Alanyl-D-alanine; L-Asparagine; L-Cysteine; D-Alanine; L-Glutamine; Glycine; L-Serine; L-Threonine; L-Arginine; Allantoin; AMP; Cys-Gly; N-Acetyl-D-glucosamine(anhydrous)N-Acetylmuramic acid; D Arabinose; Fe3+; L-Lysine; Ornithine; L-Aspartate; L-Phenylalanine; Arsenite; Arsenate; Potassium; L-Proline; Beta-Alanine; Cellobiose; Methanol; Butanesulfonate; Butanesulfonate; Butyrate (n-C4:0); Benzoate; Calcium; Choline sulfate; N,N'-diacetylchitobiose; Citrate; Magnesium; Mn2+; Co2+; Zinc; Succinate; Formate; Cold adapted KDO(2)-lipid (A); CMP; CO2; Core oligosaccharide lipid A; L-Carnitine; Cytosine; Cu2+; Cu+; Hydrogen cyanide; Cyanate; O2; D-Cysteine; L-Glutamate; Cytidine; Deoxyadenosine; Deoxyinosine; DAMP; Decanoate (n-C10:0); DCMP; Deoxycytidine; Dodecanoate (n-C12:0); 2-Dehydro-3-deoxy-D-gluconate; DGMP; Deoxyguanosine; Dihydroxyacetone; DIMP; D-Lactate; Dimethyl sulfide; Dimethyl sulfoxide; Dopamine; Deoxyribose; D-Serine; DTMP; DUMP; Deoxyuridine; (enterobacterial common antigen)x4 core oligosaccharide lipid A; Phosphoethanolamine KDO(2)-lipid (A); D-Galacturonate; Hexadecanoate (n-C16:0); Hexadecenoate (n-C16:1); Octadecanoate (n-C18:0); Octadecenoate (n-C18:1); Tetradecanoate (n-C14:0); Ethanolamine; Ethanesulfonate; Ethanesulfonate; Ethanol; H2; D-Fructose 6-phosphate; Formaldehyde; Fe2+; Enterochelin; Fe-enterobactin; Formamide; D-Fructose; D-Fructuronate.
Boundary reactions, extracellular space, both ways: L-Fucose; Fumarate; D-Glucose 1-phosphate; Sn-Glycero-3-phosphocholine; Sn-Glycero-3-phosphoethanolamine; Glycerophosphoglycerol; Sn-Glycero-3-phospho-1-inositol; Glycerophosphoserine; D-Glucose 6-phosphate; Alpha-D-Galactose 1-phosphate; D-Galactose; Beta D-Galactose; L-Galactonate; D-Galactonate; Galactitol; D-Glucosamine 6-phosphate; D-Glucosamine; GDP; Reduced glutathione; D-Gluconate; D-Glucarate; D-Glucuronate 1-phosphate; D-Glucuronate; Glycerol 3-phosphate; D-Glyceraldehyde; Glycine betaine; Glycerol 2-phosphate; (R)-Glycerate; Glycolate; Glycerol; GMP; Guanosine; Hydrogen peroxide; GTP; Guanine; Hydrogen sulfide; 3-hydroxycinnamic acid; Hexanesulfonate; L-Histidine; L-Homoserine; 4-Hydroxyphenylacetate; 3-(3-hydroxy-phenyl)propionate; Hypoxanthine; Hexanoate (n-C6:0); Taurine; Isocitrate; L-Idonate; L-Isoleucine; IMP; Indole; Myo-Inositol; Isethionic acid; Isethionate; KDO(2)-lipid IV(A); Lactose; L-alanine-D-glutamate; L-alanine-L-glutamate; KDO(2)-lipid (A); Hepta-acylated core oligosaccharide lipid A (E. coli); Hepta-acylated KDO(2)-lipid (A); Lipoate; L-Lactate; D-Malate; D-Mannose 6-phosphate; D-Mannose; 2(alpha-D-Mannosyl)-D-glycerate; Melibiose; L-Methionine; L-methionine-R-sulfoxide; Molybdate; Methanesulfonate; Nitrous oxide; Nicotinate; NMN; Nitrite; UMP; N Ribosylnicotinamide C11H15N2O5; Nitrate; Nitric oxide; Uridine; Oxaloacetate; Octanoate (n-C8:0); Orotate; Phenylacetaldehyde; Phenylacetic acid; Phenethylamine; (R)-Pantothenate; Propanal; Propionate (n-C3:0); Phenylpropanoate; Phosphonate; L-Prolinylglycine; O-Phospho-L-serine; Putrescine; Pyridoxamine; Pyruvate; Quinate; UDPglucose; Sulfate; L-Tryptophan; L-Tyrosine; L-Valine; Alpha-D-Ribose 5-phosphate; Raffinose; Ribitol; Spermidine; Thiocyanate; UDPgalactose; Urea; D-Ribose; Salmochelin-S4-Fe-III; Salmochelin-S4; D-Sorbitol; Shikimate; Sulfite; Sulfur; Sucrose; Sulfoacetate; Sulfoacetate; D-tartrate; Tetrathionate; Thiamin; Thymidine; Thymine; L-Threonine O-3-phosphate; Trimethylamine; Trimethylamine N-oxide; Trehalose; Thiosulfate; Tetradecenoate (n-C14:1); Tyramine; Phosphotyrosine; UDP-N-acetyl-D-glucosamine; UDP-N-acetyl-D-galactosamine; UDP-D-glucuronate; Uracil; Vanillin; Xanthine; Xanthosine 5'-phosphate; Xanthosine; D-Xylose.
Boundary reactions, cytosol, leaves the system: 2-Octaprenyl-6-hydroxyphenol; P-Cresol; 4-Hydroxy-benzyl alcohol; 5'-deoxyribose; Bis-molybdopterin guanine dinucleotide; Heme O; 4-hydroxy-5-methyl-3(2H)-furanone; Lipoate (protein bound); Siroheme.